De Novo Triacylglycerol Biosynthesis TG(20:1(11Z)/16:0/18:2(9Z,12Z)) (SMP0155290)

Organism: Bos taurus
Category: Metabolite Pathway / Metabolic
Propagated by homology from SMP0022602

Description
A triglyceride (TG, triacylglycerol, TAG, or triacylglyceride) is an ester derived from glycerol and three fatty acids. Triglycerides are the main constituents of body fat in humans and other animals, as well as vegetable fat. They are also present in the blood to enable the bidirectional transference of adipose fat and blood glucose from the liver, and are a major component of human skin oils. (Wikipedia) De novo biosynthesis of triglycerides is also known as the phosphatidic acid pathway, and it is mainly associated with the liver and adipose tissue. All membrane-localized enzymes are coloured dark green in the image. First, dihydroxyacetone phosphate (or glycerone phosphate) from glycolysis is used by the cytosolic enzyme glycerol-3-phosphate dehydrogenase [NAD(+)] to synthesize sn-glycerol 3-phosphate. Second, the mitochondrial outer membrane enzyme glycerol-3-phosphate acyltransferase esterifies an acyl-group to the sn-1 position of sn-glycerol 3-phosphate to form 1-acyl-sn-glycerol 3-phosphate (lysophosphatidic acid or LPA). The next three steps are localized to the endoplasmic reticulum membrane. The enzyme 1-acyl-sn-glycerol-3-phosphate acyltransferase converts LPA into phosphatidic acid (1,2-diacyl-sn-glycerol 3-phosphate) by esterifying an acyl-group to the sn-2 position of the glycerol backbone. Next, magnesium-dependent phosphatidate phosphatase catalyzes the conversion of phosphatidic acid into diacylglycerol. Last, the enzyme diacylglycerol O-acyltransferase synthesizes triacylglycerol from diacylglycerol and a fatty acyl-CoA.

Reactions among these elements
1. PA(20:1(11Z)/16:0) + Water => DG(20:1(11Z)/16:0/0:0) + Phosphate; enzyme: Phosphatidate phosphatase
2. DG(20:1(11Z)/16:0/0:0) + Linoleoyl-CoA => TG(20:1(11Z)/16:0/18:2(9Z,12Z)) + Coenzyme A; enzyme: Diacylglycerol O-acyltransferase
3. Dihydroxyacetone phosphate + NADH => Glycerol 3-phosphate + NAD; enzyme: Glycerol-3-phosphate dehydrogenase [NAD(+)], cytoplasmic (GPD1)
4. Gondoyl-CoA + Glycerol 3-phosphate => Coenzyme A + LysoPA(20:1(11Z)/0:0); enzyme: Glycerol-3-phosphate acyltransferase (GNPAT)

Proteins
Glycerol-3-phosphate dehydrogenase [NAD(+)], cytoplasmic (GPD1, Q5EA88)

Metabolites
Coenzyme A; DG(20:1(11Z)/16:0/0:0); Dihydroxyacetone phosphate; Glycerol 3-phosphate; Gondoyl-CoA; Hydrogen Ion; Linoleoyl-CoA; LysoPA(20:1(11Z)/0:0); NAD; NADH; PA(20:1(11Z)/16:0); Phosphate; TG(20:1(11Z)/16:0/18:2(9Z,12Z)); Water

References
PMID 16305752, PMID 16276094, PMID 11860120, PMID 19393038, PMID 11827942, PMID 12077321